Escherichia coli str. K-12 substr. MG1655 (brsynth/rpExtractSink): seed:Arginine and Ornithine Degradation/Glutamate to Oxoglutarate
Organism: Escherichia coli K-12
13 reactions and 16 genes.
The model file names no subsystems; reactions are grouped by the subsystem or pathway that their identifiers have in BiGG, VMH, KEGG or MetaCyc, so a group may be only a fragment of its pathway.

reaction | equation | compartment | EC | gene rule | PMID
R65B6F499 | 1-pyrroline-5-carboxylate + 2 H2O + NAD(+) -> H(+) + NADH + L-glutamate | cytoplasm | 1.5.1.12 | PUTA_ECOLI | -
RA9996BE5 | H(+) + NH4(+) + 2-oxoglutarate + NADPH <-> H2O + NADP(+) + L-glutamate | cytoplasm | 1.4.1.13, 1.4.1.3, 1.4.1.4 | DHE4_ECOLI | -
R99B31807 | H(+) + L-arginine -> CO2 + agmatine | cytoplasm | 4.1.1.19 | ADIA_ECOLI | -
R4938DB0B | H2O + agmatine -> urea + putrescine | cytoplasm | 3.5.3.11 | SPEB_ECOLI | -
RCAF4B249 | putrescine + 2-oxoglutarate -> 4-aminobutanal + L-glutamate | cytoplasm | 2.6.1.29, 2.6.1.82 | PAT_ECOLI | -
RA760988D | H(+) + L-ornithine -> putrescine + CO2 | cytoplasm | 4.1.1.17 | DCOR_ECOLI or DCOS_ECOLI | -
RBD7AEB7B | H(+) + L-arginine -> CO2 + agmatine | periplasmic space | 4.1.1.19 | SPEA_ECOLI | -
RDD32633E | L-arginine + succinyl-CoA -> H(+) + CoA + N(2)-(3-carboxylatopropionyl)-L-arginine(1-) | cytoplasm | 2.3.1.109 | ASTA_ECOLI | -
R1D836B93 | 2 H(+) + N(2)-(3-carboxylatopropionyl)-L-arginine(1-) + 2 H2O -> N(2)-succinyl-L-ornithinate(1-) + CO2 + 2 NH4(+) | cytoplasm | 3.5.3.23 | ASTB_ECOLI | -
RB84E9B93 | N(2)-succinyl-L-ornithinate(1-) + 2-oxoglutarate -> N-succinyl-L-glutamic 5-semialdehyde(2-) + L-glutamate | cytoplasm | 2.6.1.81 | ASTC_ECOLI | -
REA71AEC6 | N-succinyl-L-glutamic 5-semialdehyde(2-) + H2O + NAD(+) -> 2 H(+) + NADH + N-(3-carboxylatopropanoyl)-L-glutamate(3-) | cytoplasm | 1.2.1.71 | ASTD_ECOLI | -
R6DF305B9 | N-(3-carboxylatopropanoyl)-L-glutamate(3-) + H2O -> succinate + L-glutamate | cytoplasm | 3.5.1.96 | ASTE_ECOLI | -
R1D273CBA | CO2 + NH4(+) + ATP <-> 2 H(+) + carbamoyl phosphate + ADP | cytoplasm | 2.7.2.2 | ARCC_ECOLI or ARCL_ECOLI or ARCM_ECOLI | -

Genes: ARCC_ECOLI, ARCL_ECOLI, ARCM_ECOLI, ASTB_ECOLI, SPEB_ECOLI, PUTA_ECOLI, ASTE_ECOLI, ADIA_ECOLI, DCOR_ECOLI, DCOS_ECOLI, DHE4_ECOLI, ASTC_ECOLI, SPEA_ECOLI, PAT_ECOLI, ASTA_ECOLI, ASTD_ECOLI